A KEGG organism pathway
Organism: Yersinia pestis Z176003 (Prokaryotes > Bacteria > Enterobacteria > Yersinia)
Projected from a reference pathway through KEGG orthologs, so not all of it need apply to this organism.

## Reaction sequence 1
Step 1: Nitrate => Nitrite. Nitrite + Acceptor + H2O <=> Nitrate + Reduced acceptor (R00798, EC 1.7.99.-). Catalysed by nitrate reductase (cytochrome): napA (YPZ3_2677); nitrate reductase (cytochrome), electron transfer subunit: napB (YPZ3_2676). Alternatively: 2 Ferrocytochrome + Nitrate <=> 2 Ferricytochrome + Nitrite + H2O (R03071, EC 1.9.6.1). Catalysed by nitrate reductase (cytochrome): napA.
Step 2: Nitrite => Ammonia. Ammonia + 3 NAD+ + 2 H2O <=> Nitrite + 3 NADH + 3 H+ (R00787, EC 1.7.1.15). Catalysed by nitrite reductase (NADH) large subunit: nirB (YPZ3_0140); nitrite reductase (NADH) small subunit: nirD (YPZ3_0139).

This pathway is Nitrogen cycle - Yersinia pestis Z176003.
KEGG pathway ypz01310
Class: Pathway map

This map is essentially the same as map00910 Nitrogen metabolism, but an emphasis here is how chemical compounds are transformed as a biogeochemical cycle and how different microorganisms are involved in specific transformation processes represented by KEGG module M numbers. They include: nitrogen fixation of converting atmospheric nitrogen to ammonia by diazotrophs, such as Rhizobium and Klebsiella, nitrification or oxidation of ammonia to nitrite and nitrate by denitrifying bacteria, such as Nitrosospira, denitrification or reduction of nitrate ultimately to molecular nitrogen by denitrifying bacteria, such as Pseudomonas, dissimilatory nitrate reduction from nitrate to ammonia by many bacteria including Enterobacteria, and annamox or anaerobic ammonium oxidation for conversion of nitrite and ammonium ion directly to molecular nitrogen by certain Planctomycetota. In the nitrogen cycle, eukaryotes are involved only in the energy-consuming assimilatory nitrate reduction. More details of organism groups responsible for each transformation step can be viewed from Taxonomy mapping.

## Modules complete in this genome
Dissimilatory nitrate reduction, nitrate => ammonia (M00530)
